One subsystem of Gut microbiome atlas model msp_0530, a genome-scale metabolic model of Dorea longicatena 2 (metagenomic species pangenome msp_0530): 19 reactions.
The model file names no subsystems; reactions are grouped by the subsystem or pathway that their identifiers have in BiGG, VMH, KEGG or MetaCyc, so a group may be only a fragment of its pathway.

reaction | equation | compartment | EC | gene rule | PMID
2-Phospho-D-glycerate hydro-lyase | 2-Phospho-D-glycerate <-> H2O + Phosphoenolpyruvate | cytosol | 4.2.1.11 | - | -
ATP:pyruvate O2-phosphotransferase | ADP + Phosphoenolpyruvate -> ATP + Pyruvate | cytosol | 2.7.1.40 | - | -
pyruvate:thiamin diphosphate acetaldehydetransferase | Pyruvate + TPP + H+ -> CO2 + 2-Hydroxyethyl-ThPP | cytosol | 1.2.4.1, 2.2.1.6, 4.1.1.1 | - | -
(S)-Lactate:NAD+ oxidoreductase | NADH + Pyruvate + H+ -> NAD + L-Lactate | cytosol | 1.1.1.27 | - | -
pyruvate:ferredoxin 2-oxidoreductase (CoA-acetylating) | CoA + Pyruvate + 2 Oxidizedferredoxin -> CO2 + Acetyl-CoA + 2 H+ + 2 Reducedferredoxin | cytosol | 1.2.7.1 | - | -
acetyl-CoA:enzyme N6-(dihydrolipoyl)lysine S-acetyltransferase | Acetyl-CoA + Dihydrolipoamide <-> CoA + S-Acetyldihydrolipoamide | cytosol | 2.3.1.12 | - | -
Ethanol:NADP+ oxidoreductase | NADP + Ethanol <-> NADPH + H+ + Acetaldehyde | cytosol | 1.1.1.2, 1.1.1.71 | - | -
Acetaldehyde:NAD+ oxidoreductase | H2O + NAD + Acetaldehyde -> NADH + Acetate + 2 H+ | cytosol | 1.2.1.3, 1.2.1.5 | - | -
Ethanol:NAD+ oxidoreductase | NAD + Ethanol <-> NADH + H+ + Acetaldehyde | cytosol | 1.1.1.1, 1.1.1.71 | - | -
alpha-D-Glucose 1-phosphate 1,6-phosphomutase | Glucose-1-phosphate <-> D-glucose-6-phosphate | cytosol | 5.4.2.2, 5.4.2.5 | - | -
D-Glyceraldehyde-3-phosphate ketol-isomerase | Glyceraldehyde3-phosphate <-> Glycerone-phosphate | cytosol | 5.3.1.1 | - | -
D-Glyceraldehyde-3-phosphate:NAD+ oxidoreductase(phosphorylating) | NAD + Phosphate + Glyceraldehyde3-phosphate <-> NADH + 1,3-Bisphospho-D-glycerate | cytosol | 1.2.1.12, 1.2.1.13, 1.2.1.59 | - | -
ATP:3-phospho-D-glycerate 1-phosphotransferase | ADP + 1,3-Bisphospho-D-glycerate -> ATP + H+ + 3-Phosphoglycerate | cytosol | 2.7.2.3 | - | -
2-Phospho-D-glycerate 2,3-phosphomutase | 2-Phospho-D-glycerate <-> 3-Phosphoglycerate | cytosol | 5.4.2.1, 5.4.2.4 | - | -
alpha-D-Glucose 1-epimerase | D-Glucose <-> beta-D-Glucose | cytosol | 5.1.3.3 | - | -
ATP:D-glucose 6-phosphotransferase | ATP + beta-D-Glucose -> ADP + beta-D-Glucose 6-phosphate | cytosol | 2.7.1.1, 2.7.1.2 | - | -
Protein-N(pai)-phosphohistidine:sugar N(pai)-phosphotransferase | D-Glucose + H+ + Protein N-pros-phosphohistidine -> D-glucose-6-phosphate + Protein histidine | cytosol | 2.7.1.69 | - | -
Protein-N(pai)-phosphohistidine:sugar N(pai)-phosphotransferase | H+ + Salicin + Protein N-pros-phosphohistidine -> Salicin-6P + Protein histidine | cytosol | 2.7.1.69 | - | -
Protein-N(pai)-phosphohistidine:sugar N(pai)-phosphotransferase | H+ + Ursin + Protein N-pros-phosphohistidine -> Arbutin-6P + Protein histidine | cytosol | 2.7.1.69 | - | -

Subsystem: Glycolysis / Gluconeogenesis